One subsystem of 400673.7 (emmamglass/PATHGENN), a genome-scale metabolic model of Legionella pneumophila str. Corby: 8 reactions and 13 genes.
The model file names no subsystems; reactions are grouped by the subsystem or pathway that their identifiers have in BiGG, VMH, KEGG or MetaCyc, so a group may be only a fragment of its pathway.
The model names genes by KEGG entries, such as ome:OLMES_3894. These are probably homologs, not this organism's own genes.

- cis-1,3-Dichloropropene + H2O <-> cis-3-Chloro-2-propene-1-ol + H+ + Cl- in the cytosol. cis-1,3-Dichloropropene chlorohydrolase (EC 3.8.1.5), encoded by ome:OLMES_3894 or dia:Dtpsy_1592.
- Dutch liquid + H2O <-> 2-Chloroethanol + H+ + Cl- in the cytosol. 1,2-Dichloroethane halidohydrolase (EC 3.8.1.5), encoded by ome:OLMES_3894 or dia:Dtpsy_1592.
- trans-1,3-Dichloropropene + H2O <-> trans-3-Chloro-2-propene-1-ol + H+ + Cl- in the cytosol. trans-1,3-Dichloropropene chlorohydrolase (EC 3.8.1.5), encoded by ome:OLMES_3894 or dia:Dtpsy_1592.
- Pyrroloquinoline-quinone + 2-Chloroethanol -> 2-Chloroethanal + PQQH2 in the cytosol. 2-Chloroethanol:Cytochrome C Oxidoreductase (EC 1.1.2.8), encoded by bid:Bind_1201.
- 2-Chloroethanal + H2O + NAD <-> Chloroacetic acid + NADH + 2 H+ in the cytosol. Chloroacetaldehyde:NAD+ oxidoreductase (EC 1.2.1.-, 1.2.1.3), encoded by bxe:Bxe_A0172 or lpf:lpl1304.
- NAD + cis-3-Chloro-2-propene-1-ol <-> cis-3-Chloroallyl aldehyde + NADH + H+ in the cytosol. cis-3-Chloro-2-propene-1-ol:NAD+ oxidoreductase (EC 1.1.1.1), encoded by hya:HY04AAS1_1631 or rpb:RPB_1148 or reh:H16_B1699 or lpc:LPC_1984 or ret:RHE_CH02884.
- H2O + cis-3-Chloroallyl aldehyde -> cis-3-Chloroacrylic acid + 3 H+ in the cytosol. rxn06890 (EC 1.2.1.3), encoded by bxe:Bxe_A0172 or lpf:lpl1304.
- Ethyne + H2O + ATP + H+ + Reducedferredoxin <-> Ethylene + ADP + Phosphate + Oxidizedferredoxin in the cytosol. Reduced Ferredoxin:Acetylene Oxidoreductase (Atp-Hydrolysing) (EC 1.18.6.1), encoded by rva:Rvan_3556 or cbol:CGC65_01890 or dsx:GD604_12490.

Subsystem: Chloroalkane and chloroalkene degradation